Valine, leucine, and isoleucine metabolism in Enterococcus faecium VAN 327
Subsystem of AGORA2 Enterococcus faecium VAN 327, a genome-scale metabolic model of Enterococcus faecium VAN 327, version 2.01. It holds 7 reactions and 4 genes.

1. pyruvatethiamin diphosphate acetaldehydetransferase (ACLS_a), EC 2.2.1.6
   H+ + Pyruvate + Thiamine diphosphate -> CO2 + Hydroxy ethyl Thiamin diphosphate  (cytosol)
   Genes: WQ1_RS11430 or (WQ1_RS08665 and WQ1_RS08670)
   MetaNetX MNXR73600

2. Isoleucine Transaminase (ILETA), EC 2.6.1.42
   2-Oxoglutarate + L-isoleucine <-> 3-methyl-2-oxopentanoate + L-glutamate  (cytosol)
   Genes: 1169279.3.1184_18.peg
   Rhea 24804; KEGG R02199; MetaNetX MNXR96228

3. 2-oxoisovalerate dehydrogenase (acylating; 3-methyl-2-oxopentanoate) (OIVD3), EC 1.2.1.25
   3-methyl-2-oxopentanoate + CoA + NAD+ -> 2-methylbutanoyl-CoA(4-) + CO2 + NADH  (cytosol)
   MetaNetX MNXR79602

4. Leucine Transaminase (LEUTA), EC 2.6.1.42, 2.6.1.6, 2.6.1.67
   2-Oxoglutarate + L-leucine <-> 4-methyl-2-oxopentanoate + L-glutamate  (cytosol)
   Genes: 1169279.3.1184_18.peg
   Rhea 18324; KEGG R01090; MetaNetX MNXR96229

5. 2-oxoisovalerate dehydrogenase (acylating; 4-methyl-2-oxopentaoate) (OIVD1r), EC 1.2.1.25
   4-methyl-2-oxopentanoate + CoA + NAD+ <-> CO2 + Isovaleryl-CoA + NADH  (cytosol)
   MetaNetX MNXR3955

6. Valine Transaminase (VALTA), EC 2.6.1.42, 2.6.1.6
   2-Oxoglutarate + L-valine <-> 3-methyl-2-oxobutanoate + L-glutamate  (cytosol)
   Genes: 1169279.3.1184_18.peg
   KEGG R01214; MetaNetX MNXR96230

7. Lipoamide synthase (LPAMS), EC 1.2.4.1
   S-Acetyldihydrolipoamide + Thiamine diphosphate -> Hydroxy ethyl Thiamin diphosphate + lipoamide  (cytosol)
   Genes: WQ1_RS08665 and WQ1_RS08670
   MetaNetX MNXR79609

Genes: WQ1_RS11430, WQ1_RS08665, WQ1_RS08670, 1169279.3.1184_18.peg